Nitrogen metabolism in Pseudomonas stutzeri T13
Subsystem of AGORA2 Pseudomonas stutzeri T13, a genome-scale metabolic model of Pseudomonas stutzeri T13, version 2.01. It holds 13 reactions and 9 genes.
Reactions are grouped by the subsystem they have in other AGORA2 strains.

reaction | equation | compartment | EC | gene rule | PMID
carbamate hydro-lyase | Cyanate + Water => Carbamate | cytoplasm | 4.2.1.104 | B319_RS0100585 | -
carbamate hydro-lyase | Carbamate + 2 proton <=> Carbon dioxide + Ammonium | cytoplasm | 4.2.1.104 | B319_RS0100585 | -
Cyanate C-N-lyase | Cyanate + proton + Bicarbonate <=> Carbamate + Carbon dioxide | cytoplasm | - | B319_RS0100585 | -
Nitrogen:(NAD) oxidoreductase (N2O-forming) | proton + Nitrous oxide + Nicotinamide adenine dinucleotide - reduced => Water + Nitrogen + Nicotinamide adenine dinucleotide | cytoplasm | 1.7.2.4 | B319_RS0100505 | -
Cytochrome cd1 nitrite reductase (EC:1.7.2.1) | Ferricytochrome c + Water + Nitric oxide <=> Ferrocytochrome C + 2 proton + Nitrite | cytoplasm | 1.7.2.1 | 1210443.6.2984_43.peg or 1210443.6.3228_47.peg or 1210443.6.3231_43.peg | -
Reduced azurin oxygen oxidoreductase | Water + Nitric oxide + Oxidized azurin <=> 2 proton + Nitrite + Reduced azurin | cytoplasm | - | B319_RS0115230 | -
nitric oxide dioxygenase | Nicotinamide adenine dinucleotide - reduced + 2 Nitric oxide + 2 O2 => proton + Nicotinamide adenine dinucleotide + 2 Nitrate | cytoplasm | 1.14.12.17 | 1210443.6.3065_87.peg | -
nitrate reductase NADH | proton + Nicotinamide adenine dinucleotide - reduced + Nitrate => Water + Nicotinamide adenine dinucleotide + Nitrite | cytoplasm | 1.7.1.1 | 1210443.6.1573_37.peg | -
nitrate reductase NADPH | proton + Nicotinamide adenine dinucleotide phosphate - reduced + Nitrate => Water + Nicotinamide adenine dinucleotide phosphate + Nitrite | cytoplasm | 1.7.1.3 | 1210443.6.1573_37.peg | -
nitric oxide dioxygenase | Nicotinamide adenine dinucleotide phosphate - reduced + 2 Nitric oxide + 2 O2 => proton + Nicotinamide adenine dinucleotide phosphate + 2 Nitrate | cytoplasm | 1.14.12.17 | 1210443.6.3065_87.peg | -
Ureidoglycolate hydrolase | Water + 2 proton + (-)-Ureidoglycolate => Carbon dioxide + glyoxylate + 2 Ammonium | cytoplasm | 3.5.3.19 | B319_RS0114065 | -
Nitrous-oxide:(acceptor) oxidoreductase (NO-forming), periplasmatic | Menaquinol 8 [cytoplasm] + 2 Nitric oxide [periplasm] <=> Water [periplasm] + Menaquinone 8 [cytoplasm] + Nitrous oxide [periplasm] | several | - | - | -
Nitrous-oxide reductase (Menaquinol), periplasmatic | Menaquinone 8 [cytoplasm] + Nitrous oxide [periplasm] => Water [periplasm] + Menaquinol 8 [cytoplasm] + Nitrogen [periplasm] | several | - | - | -